Biotin metabolism in Prochlorococcus marinus subsp. pastoris str. CCMP1986
Subsystem of Model Exported from COBRA Toolbox (wosnat/Prochlorococcus_Model), a genome-scale metabolic model of Prochlorococcus marinus subsp. pastoris str. CCMP1986. It holds 14 reactions and 9 genes.

reaction | equation | compartment | EC | gene rule | PMID
R09543: S-adenosyl-L-methionine:malonyl-[acyl-carrier protein] O-methyltransferase | S-Adenosyl-L-methionine + Malonyl-(acyl-carrier protein) -> S-Adenosyl-L-homocysteine + Malonyl-(acp) methyl ester | cytoplasm | - | COBRAProtein485 [PMM1470] | -
R10115: malonyl-[acyl-carrier protein]-methyl-ester:malonyl-[acyl-carrier protein]  C-acyltransferase | Malonyl-(acyl-carrier protein) + Malonyl-(acp) methyl ester -> CO2 + Acyl-carrier protein + 3-Ketoglutaryl-(acp) methyl ester | cytoplasm | - | COBRAProtein524 [PMM1609] | -
R10116: 3-hydroxyglutaryl-[acp]-methyl-ester:NADP+ oxidoreductase | NADPH + H+ + 3-Ketoglutaryl-(acp) methyl ester -> NADP+ + 3-Hydroxyglutaryl-(acp) methyl ester | cytoplasm | - | COBRAProtein175 [PMM0453] | -
R10117: 3-hydroxyglutaryl-[acp]-methyl-ester hydro-lyase | 3-Hydroxyglutaryl-(acp) methyl ester -> H2O + Enoylglutaryl-(acp) methyl ester | cytoplasm | - | COBRAProtein455 [PMM1336] | -
R10118: glutaryl-[acp]-methyl-ester:NADP+ oxidoreductase | NADPH + H+ + Enoylglutaryl-(acp) methyl ester -> NADP+ + Glutaryl-(acp) methyl ester | cytoplasm | - | COBRAProtein115 [PMM0282] | -
R10119: glutaryl-[acp]-methyl-ester:malonyl-[acyl-carrier protein] C-acyltransferase | Malonyl-(acyl-carrier protein) + Glutaryl-(acp) methyl ester -> CO2 + Acyl-carrier protein + 3-Ketopimeloyl-(acp) methyl ester | cytoplasm | - | COBRAProtein524 [PMM1609] | -
R10120: 3-hydroxypimeloyl-[acp]-methyl-ester:NADP+ oxidoreductase | NADPH + H+ + 3-Ketopimeloyl-(acp) methyl ester -> NADP+ + 3-Hydroxypimeloyl-(acp) methyl ester | cytoplasm | - | COBRAProtein175 [PMM0453] | -
R10121: 3-hydroxypimeloyl-[acp]-methyl-ester hydro-lyase | 3-Hydroxypimeloyl-(acp) methyl ester -> H2O + Enoylpimeloyl-(acp) methyl ester | cytoplasm | - | COBRAProtein455 [PMM1336] | -
R10122: pimelyl-[acyl-carrier protein]-methyl-ester:NADP+ oxidoreductase | NADPH + H+ + Enoylpimeloyl-(acp) methyl ester -> NADP+ + Pimeloyl-(acyl-carrier protein) methyl ester | cytoplasm | - | COBRAProtein115 [PMM0282] | -
R09725: pimeloyl-[acyl-carrier protein]-methyl-ester hydrolase | H2O + Pimeloyl-(acyl-carrier protein) methyl ester -> Methanol + Pimeloyl-(acyl-carrier protein) | cytoplasm | - | - | -
R10124: pimeloyl-[acyl-carrier protein]:L-alanine C-pimeloyltransferase | L-Alanine + Pimeloyl-(acyl-carrier protein) -> CO2 + Acyl-carrier protein + 8-Amino-7-oxononanoate | cytoplasm | - | COBRAProtein484 [PMM1468] | -
R03231: S-Adenosyl-L-methionine:8-amino-7-oxononanoate aminotransferase | S-Adenosyl-L-methionine + H+ + 8-Amino-7-oxononanoate -> 7_8-Diaminononanoate + S-Adenosyl-4-methylthio-2-oxobutanoate | cytoplasm | - | COBRAProtein487 [PMM1472] | -
R03182: 7,8-Diaminononanoate:carbon-dioxide cyclo-ligase | ATP + CO2 + 7_8-Diaminononanoate -> ADP + Orthophosphate + Dethiobiotin | cytoplasm | - | COBRAProtein486 [PMM1471] | -
R01078Summary: dethiobiotin:sulfur sulfurtransferase | Hydrogen sulfide + Dethiobiotin -> 4 H+ + Biotin | cytoplasm | - | COBRAProtein385 [PMM1093] | -

Genes: COBRAProtein385, COBRAProtein486, COBRAProtein487, COBRAProtein485, COBRAProtein524, COBRAProtein175, COBRAProtein455, COBRAProtein115, COBRAProtein484